# Cardiolipin Biosynthesis CL(i-13:0/a-13:0/18:2(9Z,11Z)/a-21:0) (SMP0055266, PW056174)

Organism: Homo sapiens
Category: Disease

## Summary
Cardiolipin (CL) is an important component of the inner mitochondrial membrane where it constitutes about 20% of the total lipid composition. It is essential for the optimal function of numerous enzymes that are involved in mitochondrial energy metabolism. (Wikipedia) Cardiolipin biosynthesis occurs mainly in the mitochondria, but there also exists an alternative synthesis route for CDP-diacylglycerol that takes place in the endoplasmic reticulum. This second route may supplement this pathway. All membrane-localized enzymes are coloured dark green in the image. First, dihydroxyacetone phosphate (or glycerone phosphate) from glycolysis is used by the cytosolic enzyme glycerol-3-phosphate dehydrogenase [NAD(+)] to synthesize sn-glycerol 3-phosphate. Second, the mitochondrial outer membrane enzyme glycerol-3-phosphate acyltransferase esterifies an acyl-group to the sn-1 position of sn-glycerol 3-phosphate to form 1-acyl-sn-glycerol 3-phosphate (lysophosphatidic acid or LPA). Third, the enzyme 1-acyl-sn-glycerol-3-phosphate acyltransferase converts LPA into phosphatidic acid (PA or 1,2-diacyl-sn-glycerol 3-phosphate) by esterifying an acyl-group to the sn-2 position of the glycerol backbone. PA is then transferred to the inner mitochondrial membrane to continue cardiolipin synthesis. Fourth, magnesium-dependent phosphatidate cytidylyltransferase catalyzes the conversion of PA into CDP-diacylglycerol. Fifth, CDP-diacylglycerol--glycerol-3-phosphate 3-phosphatidyltransferase synthesizes phosphatidylglycerophosphate (PGP). Sixth, phosphatidylglycerophosphatase and protein-tyrosine phosphatase dephosphorylates PGP to form phosphatidylglycerol (PG). Last, cardiolipin synthase catalyzes the synthesis of cardiolipin by transferring a phosphatidyl group from a second CDP-diacylglycerol to PG. It requires a divalent metal cation cofactor. Newly synthesized cardiolipins undergo remodeling, a process carried out by the enzyme tafazzin. A mutated tafazzin gene disrupts this post-synthetic remodeling and causes Barth syndrome (BTHS), an X-linked human disease (PMID: 16973164). BTHS patients seem to lack acyl specificity and consequently, many potential cardiolipin species can exist (PMID: 16226238).

## Proteins
Phosphatidate cytidylyltransferase 2 (CDS2, O95674); Cardiolipin synthase (CRLS1, Q9UJA2); CDP-diacylglycerol--glycerol-3-phosphate 3-phosphatidyltransferase, mitochondrial (PGS1, Q32NB8); Glycerol-3-phosphate acyltransferase 1, mitochondrial (GPAM, Q9HCL2); Glycerol-3-phosphate dehydrogenase [NAD(+)], cytoplasmic (GPD1, P21695); Phosphatidylglycerophosphatase and protein-tyrosine phosphatase 1 (PTPMT1, Q8WUK0); 1-acyl-sn-glycerol-3-phosphate acyltransferase epsilon (AGPAT5, Q9NUQ2)

## Metabolites
Anteisotridecanoyl-CoA; CDP-DG(18:2(9Z,11Z)/a-21:0); CDP-DG(i-13:0/a-13:0); CL(i-13:0/a-13:0/18:2(9Z,11Z)/a-21:0); Coenzyme A; Cytidine monophosphate; Cytidine triphosphate; Dihydroxyacetone phosphate; Glycerol 3-phosphate; Hydrogen Ion; Isotridecanoyl-CoA; LPA(i-13:0/0:0); NAD; NADH; PA(i-13:0/a-13:0); PG(i-13:0/a-13:0); PGP(i-13:0/a-13:0); Phosphate; Pyrophosphate; Water

## Reactions
1. NADH + Dihydroxyacetone phosphate + Hydrogen Ion => NAD + Glycerol 3-phosphate; enzyme: Glycerol-3-phosphate dehydrogenase [NAD(+)], cytoplasmic (GPD1)
2. Isotridecanoyl-CoA + Glycerol 3-phosphate => Coenzyme A + LPA(i-13:0/0:0); enzyme: Glycerol-3-phosphate acyltransferase 1, mitochondrial (GPAM)
3. Anteisotridecanoyl-CoA + LPA(i-13:0/0:0) => Coenzyme A + PA(i-13:0/a-13:0); enzyme: 1-acyl-sn-glycerol-3-phosphate acyltransferase epsilon (AGPAT5)
4. Cytidine triphosphate + PA(i-13:0/a-13:0) => CDP-DG(i-13:0/a-13:0) + Pyrophosphate; enzyme: Phosphatidate cytidylyltransferase 2 (CDS2); EC 2.7.7.41
5. CDP-DG(i-13:0/a-13:0) + Glycerol 3-phosphate => Cytidine monophosphate + PGP(i-13:0/a-13:0); enzyme: CDP-diacylglycerol--glycerol-3-phosphate 3-phosphatidyltransferase, mitochondrial (PGS1); EC 2.7.8.5
6. PGP(i-13:0/a-13:0) + Water => PG(i-13:0/a-13:0) + Phosphate; enzyme: Phosphatidylglycerophosphatase and protein-tyrosine phosphatase 1 (PTPMT1)
7. PG(i-13:0/a-13:0) + CDP-DG(18:2(9Z,11Z)/a-21:0) => Cytidine monophosphate + CL(i-13:0/a-13:0/18:2(9Z,11Z)/a-21:0); enzyme: Cardiolipin synthase (CRLS1)

## Linked pathways
Glycolysis via Dihydroxyacetone phosphate

## References
PMID 16678169, PMID 21173190, PMID 22409430, PMID 18238778, PMID 16460752, PMID 24549054, PMID 7772607, PMID 14702039, PMID 17974005